2-Oxocarboxylic acid metabolism - Rhizobium etli CIAT 652
KEGG pathway rec01210
Organism: Rhizobium etli CIAT 652 (Prokaryotes > Bacteria > Alphaproteobacteria > Rhizobium)
The steps and any description are KEGG's general ones. This genome's genes are matched to them by orthology.
Class: Pathway map

2-Oxocarboxylic acids, also called 2-oxo acids and alpha-keto acids, are the most elementary set of metabolites that includes pyruvate (2-oxopropanoate), 2-oxobutanoate, oxaloacetate (2-oxosuccinate) and 2-oxoglutarate. This diagram illustrates the architecture of chain extension and modification reaction modules for 2-oxocarboxylic acids. The chain extension module RM001 is a tricarboxylic pathway where acetyl-CoA derived carbon is used to extend the chain length by one. The chain modification modules RM002 (including RM032) and RM033, together with a reductive amination step (RC00006 or RC00036), generate basic and branched-chain amino acids, respectively. The modification module RM030 is used in the biosynthesis of glucosinolates, a class of plant secondary metabolites, for conversion to oxime followed by addition of thio-glucose moiety. Furthermore, the chain extension from 2-oxoadipate to 2-oxosuberate is followed by coenzyme B biosynthesis in methonogenic archaea.

Valine/isoleucine biosynthesis, pyruvate => valine / 2-oxobutanoate => isoleucine (module M00019, complete in this genome)
1. Pyruvate => (S)-2-Acetolactate. (S)-2-Acetolactate + CO2 <=> 2 Pyruvate (R00226, EC 2.2.1.6). Catalysed by acetolactate synthase I/II/III large subunit: ilvI (RHECIAT_CH0002930), ilvG (RHECIAT_CH0003030), ilvB (RHECIAT_PC0000467), RHECIAT_PC0000803; acetolactate synthase I/III small subunit: ilvH (RHECIAT_CH0002929).
2. (S)-2-Acetolactate <=> 3-Hydroxy-3-methyl-2-oxobutanoic acid (R05071, EC 1.1.1.86). Catalysed by ketol-acid reductoisomerase: ilvC (RHECIAT_CH0002884).
3. 3-Hydroxy-3-methyl-2-oxobutanoic acid => (R)-2,3-Dihydroxy-3-methylbutanoate. (R)-2,3-Dihydroxy-3-methylbutanoate + NADP+ <=> 3-Hydroxy-3-methyl-2-oxobutanoic acid + NADPH + H+ (R04440, EC 1.1.1.86). Catalysed by ketol-acid reductoisomerase: ilvC.
Alternative to steps 2-3: (S)-2-Acetolactate => (R)-2,3-Dihydroxy-3-methylbutanoate. (R)-2,3-Dihydroxy-3-methylbutanoate + NADP+ <=> (S)-2-Acetolactate + NADPH + H+ (R04439, EC 1.1.1.86). Catalysed by ketol-acid reductoisomerase: ilvC.
4. (R)-2,3-Dihydroxy-3-methylbutanoate => 3-Methyl-2-oxobutanoic acid. (R)-2,3-Dihydroxy-3-methylbutanoate <=> 3-Methyl-2-oxobutanoic acid + H2O (R04441, EC 4.2.1.9). Catalysed by dihydroxy-acid dehydratase: ilvD1 (RHECIAT_CH0001779).
5. 3-Methyl-2-oxobutanoic acid <=> L-Valine. L-Valine + 2-Oxoglutarate <=> 3-Methyl-2-oxobutanoic acid + L-Glutamate (R01214, EC 2.6.1.42). Catalysed by branched-chain amino acid aminotransferase: ilvE1 (RHECIAT_CH0001281), ilvE2 (RHECIAT_CH0002874).
6. New starting compound: 2-Oxobutanoate => (S)-2-Aceto-2-hydroxybutanoate. Pyruvate + 2-Oxobutanoate <=> (S)-2-Aceto-2-hydroxybutanoate + CO2 (R08648, EC 2.2.1.6). Catalysed by acetolactate synthase I/II/III large subunit: ilvI, ilvG, ilvB, RHECIAT_PC0000803; acetolactate synthase I/III small subunit: ilvH.
7. (S)-2-Aceto-2-hydroxybutanoate <=> (R)-3-Hydroxy-3-methyl-2-oxopentanoate (R05069, EC 1.1.1.86). Catalysed by ketol-acid reductoisomerase: ilvC.
8. (R)-3-Hydroxy-3-methyl-2-oxopentanoate => (R)-2,3-Dihydroxy-3-methylpentanoate. (R)-2,3-Dihydroxy-3-methylpentanoate + NADP+ <=> (R)-3-Hydroxy-3-methyl-2-oxopentanoate + NADPH + H+ (R05068, EC 1.1.1.86). Catalysed by ketol-acid reductoisomerase: ilvC.
9. (R)-2,3-Dihydroxy-3-methylpentanoate => (S)-3-Methyl-2-oxopentanoic acid. (R)-2,3-Dihydroxy-3-methylpentanoate <=> (S)-3-Methyl-2-oxopentanoic acid + H2O (R05070, EC 4.2.1.9). Catalysed by dihydroxy-acid dehydratase: ilvD1.
10. (S)-3-Methyl-2-oxopentanoic acid <=> L-Isoleucine. L-Isoleucine + 2-Oxoglutarate <=> (S)-3-Methyl-2-oxopentanoic acid + L-Glutamate (R02199, EC 2.6.1.42). Catalysed by branched-chain amino acid aminotransferase: ilvE1, ilvE2.

Citrate cycle, first carbon oxidation, oxaloacetate => 2-oxoglutarate (module M00010, complete in this genome)
1. Oxaloacetate + Acetyl-CoA => Citrate. Citrate + CoA <=> Acetyl-CoA + H2O + Oxaloacetate (R00351, EC 2.3.3.1). Catalysed by citrate synthase: gltA1 (RHECIAT_CH0002023), gltA2 (RHECIAT_CH0002269), citA (RHECIAT_CH0002270).
2. Citrate => Isocitrate. Citrate <=> cis-Aconitate + H2O (R01325, EC 4.2.1.3). Catalysed by aconitate hydratase: acnA (RHECIAT_CH0004227). Then: Isocitrate <=> cis-Aconitate + H2O (R01900, EC 4.2.1.3). Catalysed by aconitate hydratase: acnA. Alternatively: Citrate <=> Isocitrate (R01324, EC 4.2.1.3). Catalysed by aconitate hydratase: acnA.
3. Isocitrate => 2-Oxoglutarate. Isocitrate + NADP+ <=> Oxalosuccinate + NADPH + H+ (R01899, EC 1.1.1.42). Catalysed by isocitrate dehydrogenase: icd (RHECIAT_CH0002414). Then: Oxalosuccinate <=> 2-Oxoglutarate + CO2 (R00268, EC 1.1.1.42). Catalysed by isocitrate dehydrogenase: icd. Alternatively: Isocitrate + NADP+ <=> 2-Oxoglutarate + CO2 + NADPH + H+ (R00267, EC 1.1.1.42). Catalysed by isocitrate dehydrogenase: icd.

Ornithine biosynthesis, glutamate => ornithine (module M00028, complete in this genome)
1. L-Glutamate => N-Acetyl-L-glutamate. Acetyl-CoA + L-Glutamate <=> CoA + N-Acetyl-L-glutamate (R00259, EC 2.3.1.1). Catalysed by glutamate N-acetyltransferase / amino-acid N-acetyltransferase: argJ (RHECIAT_CH0004037).
2. N-Acetyl-L-glutamate => N-Acetyl-L-glutamate 5-phosphate. ATP + N-Acetyl-L-glutamate <=> ADP + N-Acetyl-L-glutamate 5-phosphate (R02649, EC 2.7.2.8). Catalysed by acetylglutamate kinase: argB (RHECIAT_CH0000469).
3. N-Acetyl-L-glutamate 5-phosphate => N-Acetyl-L-glutamate 5-semialdehyde. N-Acetyl-L-glutamate 5-semialdehyde + Orthophosphate + NADP+ <=> N-Acetyl-L-glutamate 5-phosphate + NADPH + H+ (R03443, EC 1.2.1.38). Catalysed by N-acetyl-gamma-glutamyl-phosphate reductase: argC (RHECIAT_CH0001636).
4. N-Acetyl-L-glutamate 5-semialdehyde => N-Acetylornithine. N-Acetylornithine + 2-Oxoglutarate <=> N-Acetyl-L-glutamate 5-semialdehyde + L-Glutamate (R02283, EC 2.6.1.11). Catalysed by acetylornithine/N-succinyldiaminopimelate aminotransferase: argD (RHECIAT_CH0000591).
5. N-Acetylornithine => L-Ornithine. N-Acetylornithine + H2O <=> Acetate + L-Ornithine (R00669, EC 3.5.1.16). Catalysed by acetylornithine deacetylase: argE (RHECIAT_PC0000539). Alternatively: N-Acetylornithine + L-Glutamate <=> L-Ornithine + N-Acetyl-L-glutamate (R02282, EC 2.3.1.35). Catalysed by glutamate N-acetyltransferase / amino-acid N-acetyltransferase: argJ.

Leucine biosynthesis, 2-oxoisovalerate => 2-oxoisocaproate (module M00432, complete in this genome)
1. 3-Methyl-2-oxobutanoic acid + Acetyl-CoA => alpha-Isopropylmalate. alpha-Isopropylmalate + CoA <=> Acetyl-CoA + 3-Methyl-2-oxobutanoic acid + H2O (R01213, EC 2.3.3.13). Catalysed by 2-isopropylmalate synthase: leuA1 (RHECIAT_CH0001489), leuA2 (RHECIAT_CH0003224).
2. alpha-Isopropylmalate => (2R,3S)-3-Isopropylmalate. alpha-Isopropylmalate <=> 2-Isopropylmaleate + H2O (R03968, EC 4.2.1.33). Catalysed by 3-isopropylmalate/(R)-2-methylmalate dehydratase large subunit: leuC (RHECIAT_CH0004247); 3-isopropylmalate/(R)-2-methylmalate dehydratase small subunit: leuD (RHECIAT_CH0004381). Then: (2R,3S)-3-Isopropylmalate <=> 2-Isopropylmaleate + H2O (R04001, EC 4.2.1.33). Catalysed by 3-isopropylmalate/(R)-2-methylmalate dehydratase large subunit: leuC; 3-isopropylmalate/(R)-2-methylmalate dehydratase small subunit: leuD.
3. (2R,3S)-3-Isopropylmalate => 4-Methyl-2-oxopentanoate. (2R,3S)-3-Isopropylmalate + NAD+ <=> (2S)-2-Isopropyl-3-oxosuccinate + NADH + H+ (R04426, EC 1.1.1.85). Catalysed by 3-isopropylmalate dehydrogenase: leuB (RHECIAT_CH0004383). Then: 4-Methyl-2-oxopentanoate + CO2 <=> (2S)-2-Isopropyl-3-oxosuccinate (R01652). Non-enzymatic.

Isoleucine biosynthesis, pyruvate => 2-oxobutanoate (module M00535, partly present)
1. Pyruvate => (R)-2-Methylmalate. Reaction R07399. No gene is listed for this step.
2. (R)-2-Methylmalate => 2-Methylmaleate. (R)-2-Methylmalate <=> 2-Methylmaleate + H2O (R03896, EC 4.2.1.35). Catalysed by 3-isopropylmalate/(R)-2-methylmalate dehydratase large subunit: leuC; 3-isopropylmalate/(R)-2-methylmalate dehydratase small subunit: leuD.
3. 2-Methylmaleate => D-erythro-3-Methylmalate. 2-Methylmaleate + H2O <=> D-erythro-3-Methylmalate (R03898, EC 4.2.1.35). Catalysed by 3-isopropylmalate/(R)-2-methylmalate dehydratase large subunit: leuC; 3-isopropylmalate/(R)-2-methylmalate dehydratase small subunit: leuD.
4. D-erythro-3-Methylmalate => 2-Oxobutanoate. 2-Oxobutanoate + CO2 + NADH + H+ <=> D-erythro-3-Methylmalate + NAD+ (R00994, EC 1.1.1.85). Catalysed by 3-isopropylmalate dehydrogenase: leuB.

Further reactions
L-Aspartate => 4-Phospho-L-aspartate. ATP + L-Aspartate <=> ADP + 4-Phospho-L-aspartate (R00480, EC 2.7.2.4). Catalysed by aspartate kinase: lysC (RHECIAT_CH0004026).
4-Phospho-L-aspartate => L-Aspartate 4-semialdehyde. L-Aspartate 4-semialdehyde + Orthophosphate + NADP+ <=> 4-Phospho-L-aspartate + NADPH + H+ (R02291, EC 1.2.1.11). Catalysed by aspartate-semialdehyde dehydrogenase: asd (RHECIAT_CH0004391).
Links 2-Oxoglutarate + L-Phenylalanine and L-Glutamate + Phenylpyruvate. L-Phenylalanine + 2-Oxoglutarate <=> Phenylpyruvate + L-Glutamate (R00694, EC 2.6.1.1). Catalysed by aspartate aminotransferase: aatAch (RHECIAT_CH0003154), aatAc (RHECIAT_PC0000620).
Links 2-Oxoglutarate + L-Tyrosine and L-Glutamate + 3-(4-Hydroxyphenyl)pyruvate. L-Tyrosine + 2-Oxoglutarate <=> 3-(4-Hydroxyphenyl)pyruvate + L-Glutamate (R00734, EC 2.6.1.1). Catalysed by aspartate aminotransferase: aatAch, aatAc.
2-Oxoglutarate => Succinyl-CoA. 2-Oxoglutarate + CoA + NAD+ <=> Succinyl-CoA + CO2 + NADH + H+ (R08549, EC 1.2.1.105). Catalysed by 2-oxoglutarate dehydrogenase E1 component: sucA (RHECIAT_CH0004170); dihydrolipoyl dehydrogenase: lpdA1 (RHECIAT_CH0002035), lpdA2 (RHECIAT_CH0004164); 2-oxoglutarate dehydrogenase E2 component (dihydrolipoamide succinyltransferase): sucB (RHECIAT_CH0004168).
2-Oxoadipate => Glutaryl-CoA. 2-Oxoadipate + CoA + NAD+ <=> Glutaryl-CoA + CO2 + NADH + H+ (R01933, EC 1.2.1.-). Catalysed by dihydrolipoyl dehydrogenase: lpdA1, lpdA2; 2-oxoglutarate dehydrogenase E2 component (dihydrolipoamide succinyltransferase): sucB.
Pyruvate => Acetyl-CoA. Pyruvate + CoA + NAD+ <=> Acetyl-CoA + CO2 + NADH + H+ (R00209, EC 1.2.1.104). Catalysed by pyruvate dehydrogenase E1 component subunit alpha: pdhA1 (RHECIAT_CH0002030); pyruvate dehydrogenase E1 component subunit beta: pdhA2 (RHECIAT_CH0002031); dihydrolipoyl dehydrogenase: lpdA1, lpdA2; pyruvate dehydrogenase E2 component (dihydrolipoyllysine-residue acetyltransferase): pdhC (RHECIAT_CH0002032).
3-Methyl-2-oxobutanoic acid => 2-Methylpropanoyl-CoA. 3-Methyl-2-oxobutanoic acid + CoA + NAD+ <=> 2-Methylpropanoyl-CoA + CO2 + NADH + H+ (R01210, EC 1.2.1.25). Catalysed by dihydrolipoyl dehydrogenase: lpdA1, lpdA2.
2-Oxobutanoate <=> (S)-2-Aminobutanoate. (S)-2-Aminobutanoate + 2-Oxoglutarate <=> 2-Oxobutanoate + L-Glutamate (R10991, EC 2.6.1.42). Catalysed by branched-chain amino acid aminotransferase: ilvE1, ilvE2.
(S)-3-Methyl-2-oxopentanoic acid => (S)-2-Methylbutanoyl-CoA. (S)-3-Methyl-2-oxopentanoic acid + CoA + NAD+ <=> (S)-2-Methylbutanoyl-CoA + CO2 + NADH + H+ (R03171, EC 1.2.1.25). Catalysed by dihydrolipoyl dehydrogenase: lpdA1, lpdA2.
Oxaloacetate <=> L-Aspartate. L-Aspartate + 2-Oxoglutarate <=> Oxaloacetate + L-Glutamate (R00355, EC 2.6.1.1). Catalysed by aspartate aminotransferase: aatAch, aatAc.
alpha-Isopropylmalate => (2R,3S)-3-Isopropylmalate. (2R,3S)-3-Isopropylmalate <=> alpha-Isopropylmalate (R10170, EC 4.2.1.33). Catalysed by 3-isopropylmalate/(R)-2-methylmalate dehydratase large subunit: leuC; 3-isopropylmalate/(R)-2-methylmalate dehydratase small subunit: leuD.
(2R,3S)-3-Isopropylmalate => 4-Methyl-2-oxopentanoate. (2R,3S)-3-Isopropylmalate + NAD+ <=> 4-Methyl-2-oxopentanoate + CO2 + NADH + H+ (R10052, EC 1.1.1.85). Catalysed by 3-isopropylmalate dehydrogenase: leuB.
4-Methyl-2-oxopentanoate <=> L-Leucine. L-Leucine + 2-Oxoglutarate <=> 4-Methyl-2-oxopentanoate + L-Glutamate (R01090, EC 2.6.1.42). Catalysed by branched-chain amino acid aminotransferase: ilvE1, ilvE2.
4-Methyl-2-oxopentanoate => 3-Methylbutanoyl-CoA. 4-Methyl-2-oxopentanoate + CoA + NAD+ <=> 3-Methylbutanoyl-CoA + CO2 + NADH + H+ (R01651, EC 1.2.1.25). Catalysed by dihydrolipoyl dehydrogenase: lpdA1, lpdA2.
2-(2'-Methylthio)ethylmalic acid <=> 3-(2'-Methylthio)ethylmalic acid (R08620, EC 4.2.1.170). Catalysed by 3-isopropylmalate/(R)-2-methylmalate dehydratase large subunit: leuC.
Links 2-Oxo-5-methylthiopentanoic acid and Homomethionine. 2-Oxo-5-methylthiopentanoic acid + L-Amino acid <=> Homomethionine + 2-Oxo acid (R08622, EC 2.6.1.-). Catalysed by branched-chain amino acid aminotransferase: ilvE1, ilvE2.
2-(3'-Methylthio)propylmalic acid <=> 3-(3'-Methylthio)propylmalic acid (R08624, EC 4.2.1.170). Catalysed by 3-isopropylmalate/(R)-2-methylmalate dehydratase large subunit: leuC.
Links 2-Oxo-6-methylthiohexanoic acid and Dihomomethionine. 2-Oxo-6-methylthiohexanoic acid + L-Amino acid <=> Dihomomethionine + 2-Oxo acid (R08626, EC 2.6.1.-). Catalysed by branched-chain amino acid aminotransferase: ilvE1, ilvE2.
2-(4'-Methylthio)butylmalic acid <=> 3-(4'-Methylthio)butylmalic acid (R08628, EC 4.2.1.170). Catalysed by 3-isopropylmalate/(R)-2-methylmalate dehydratase large subunit: leuC.
2-(5'-Methylthio)pentylmalic acid <=> 3-(5'-Methylthio)pentylmalic acid (R08634, EC 4.2.1.170). Catalysed by 3-isopropylmalate/(R)-2-methylmalate dehydratase large subunit: leuC.
2-(6'-Methylthio)hexylmalic acid <=> 3-(6'-Methylthio)hexylmalic acid (R08641, EC 4.2.1.170). Catalysed by 3-isopropylmalate/(R)-2-methylmalate dehydratase large subunit: leuC.
2-(7'-Methylthio)heptylmalic acid <=> 3-(7'-Methylthio)heptylmalic acid (R08645, EC 4.2.1.170). Catalysed by 3-isopropylmalate/(R)-2-methylmalate dehydratase large subunit: leuC.

Modules complete in this genome
Valine/isoleucine biosynthesis, pyruvate => valine / 2-oxobutanoate => isoleucine (M00019)
Ornithine biosynthesis, glutamate => ornithine (M00028)
Citrate cycle, first carbon oxidation, oxaloacetate => 2-oxoglutarate (M00010)
Citrate cycle, second carbon oxidation, 2-oxoglutarate => oxaloacetate (M00011)
Leucine biosynthesis, 2-oxoisovalerate => 2-oxoisocaproate (M00432)
Pyruvate oxidation, pyruvate => acetyl-CoA (M00307)
